Amino sugar and nucleotide sugar metabolism in Phascolarctobacterium sp. CAG:207
Subsystem of 1262914.0 (lanl/friendlyNets), a genome-scale metabolic model of Phascolarctobacterium sp. CAG:207. It holds 9 reactions and 7 genes.
The model file names no subsystems; reactions are grouped by the subsystem or pathway that their identifiers have in BiGG, VMH, KEGG or MetaCyc, so a group may be only a fragment of its pathway.

1. UDP-N-acetylmuramate:NADP+ oxidoreductase (rxn02285_c0), EC 1.1.1.158, 1.3.1.98
   NADP + UDP-MurNAc <-> UDP-N-acetylglucosamine enolpyruvate + NADPH + H+  (cytosol)
   Genes: CDB45358.1

2. Acetyl-CoA:D-glucosamine-1-phosphate N-acetyltransferase (rxn03638_c0), EC 2.3.1.157
   D-Glucosamine1-phosphate + Acetyl-CoA -> N-Acetyl-D-glucosamine1-phosphate + CoA + H+  (cytosol)
   Genes: CDB46198.1 and CDB46198.1

3. UTP:N-acetyl-alpha-D-glucosamine-1-phosphate uridylyltransferase (rxn00293_c0), EC 2.7.7.23
   UTP + N-Acetyl-D-glucosamine1-phosphate -> PPi + UDP-N-acetylglucosamine  (cytosol)
   Genes: CDB46198.1 and CDB46198.1

4. UDP-N-acetyl-D-glucosamine 2-epimerase (rxn00292_c0), EC 3.2.1.183, 5.1.3.14
   H2O + UDP-N-acetylglucosamine -> N-Acetyl-D-mannosamine + UDP  (cytosol)
   Genes: CDB46214.1

5. UDP-N-acetyl-D-glucosamine 2-epimerase (rxn00297_c0), EC 5.1.3.14
   UDP-N-acetylglucosamine <-> UDP-N-acetyl-D-mannosamine  (cytosol)
   Genes: CDB46214.1

6. Phosphoenolpyruvate:UDP-N-acetyl-D-glucosamine 1-carboxyvinyl-transferase (rxn00461_c0), EC 2.5.1.7
   UDP-N-acetylglucosamine + Phosphoenolpyruvate -> Phosphate + UDP-N-acetylglucosamine enolpyruvate  (cytosol)
   Genes: CDB46225.1

7. UDP-N-acetyl-D-glucosamine:NAD+ 6-oxidoreductase (rxn00298_c0), EC 1.1.1.136
   H2O + 2 NAD + UDP-N-acetylglucosamine <-> UDP-N-acetyl-D-glucosaminouronate + 2 NADH + 3 H+  (cytosol)
   Genes: CDB45787.1 or CDB46120.1

8. UDP-N-acetyl-D-glucosamine 4-epimerase (rxn00295_c0), EC 5.1.3.2, 5.1.3.7
   UDP-N-acetylglucosamine -> UDP-N-acetyl-D-galactosamine  (cytosol)

9. D-Glucosamine 1-phosphate 1,6-phosphomutase (rxn01485_c0), EC 5.4.2.10
   D-Glucosamine1-phosphate <-> D-Glucosamine phosphate  (cytosol)
   Genes: CDB45966.1